Sulfur cycle - Pseudocitrobacter corydidari
KEGG pathway psgc01320
Organism: Pseudocitrobacter corydidari (Prokaryotes > Bacteria > Enterobacteria > Pseudocitrobacter)
Genes are placed on KEGG's reference pathway by orthology. The organism may not use every step.
Class: Pathway map

Assimilatory sulfate reduction, sulfate => H2S (module M00176, complete in this genome):
Step 1: Sulfate => Adenylyl sulfate. ATP + Sulfate <=> Diphosphate + Adenylyl sulfate (R00529, EC 2.7.7.4). Catalysed by sulfate adenylyltransferase subunit 1: cysN (G163CM_45710); sulfate adenylyltransferase subunit 2: cysD (G163CM_45700).
Step 2: Adenylyl sulfate => 3'-Phosphoadenylyl sulfate. ATP + Adenylyl sulfate <=> ADP + 3'-Phosphoadenylyl sulfate (R00509, EC 2.7.1.25). Catalysed by adenylylsulfate kinase: cysC (G163CM_45720).
Step 3: 3'-Phosphoadenylyl sulfate => Sulfite. Thioredoxin + 3'-Phosphoadenylyl sulfate <=> Thioredoxin disulfide + Sulfite + Adenosine 3',5'-bisphosphate (R02021, EC 1.8.4.8). Catalysed by phosphoadenosine phosphosulfate reductase: cysH (G163CM_45660).
Step 4: Sulfite => Hydrogen sulfide. Hydrogen sulfide + 3 NADP+ + 3 H2O <=> Sulfite + 3 NADPH + 3 H+ (R00858, EC 1.8.1.2). Catalysed by sulfite reductase (NADPH) flavoprotein alpha-component: cysJ (G163CM_45640); sulfite reductase (NADPH) hemoprotein beta-component: cysI (G163CM_45650).

Further reactions:
- Hydrogen sulfide => L-Cysteine. O-Acetyl-L-serine + Hydrogen sulfide <=> L-Cysteine + Acetate (R00897, EC 2.5.1.47). Catalysed by cysteine synthase: cysK (G163CM_02170), sbnA (G163CM_23970).

Modules complete in this genome:
- Cysteine biosynthesis, serine => cysteine (M00021)
- Assimilatory sulfate reduction, sulfate => H2S (M00176)
